Lipopolysaccharide biosynthesis in Actinomyces johnsonii
Subsystem of 544581.4 (emmamglass/ProbioticsAndWomensHealth), a genome-scale metabolic model of Actinomyces johnsonii. It holds 3 reactions and 3 genes.
The model file names no subsystems; reactions are grouped by the subsystem or pathway that their identifiers have in BiGG, VMH, KEGG or MetaCyc, so a group may be only a fragment of its pathway.
Identifiers like vei:Veis_4893 are KEGG genes, often of other species, which seem to stand in for this genome's matching genes.

reaction | equation | compartment | EC | gene rule | PMID
rxn27286_c: Lipid-A 4'-Kinase | Lipid A disaccharide + ATP <=> Lipid IV(A) + ADP + H+ | cytosol | 2.7.1.130 | vei:Veis_4893 | -
rxn20026_c: LAUROYLACYLTRAN-RXN | kdo2-lipid iva + Dodecanoyl-ACP <=> Lauroyl-KDO2-lipid IV(A) + ACP | cytosol | 2.3.1.-, 2.3.1.241 | vpr:Vpar_0532 | -
rxn21639_c: Atp:(Kdo)-Lipid Iva 3-Deoxy-Alpha-D-Manno-Oct-2-Ulopyranose 4-Phosphotransferase | KDO-lipid IV(A) + ATP <=> 4-O-Phospho-alpha-Kdo-(2->6)-lipid IVA + ADP + H+ | cytosol | 2.7.1.166 | hsi:BOX17_08010 | -

Genes: vei:Veis_4893, vpr:Vpar_0532, hsi:BOX17_08010